One subsystem of 260223_iJN1463_updated_6 (AzizBenA/iJN1463_plastic_producer), a genome-scale metabolic model of Pseudomonas putida KT2440: 2 reactions.
The model file names no subsystems; reactions are grouped by the subsystem or pathway that their identifiers have in BiGG, VMH, KEGG or MetaCyc, so a group may be only a fragment of its pathway.

Boundary reactions, extracellular space, leaves the system: L-Malate; Pyruvate.

Subsystem: C4 photosynthetic carbon assimilation cycle, NADP-ME type